Starch and sucrose metabolism in an organism or community that the file does not name
Subsystem of Model Exported from COBRA Toolbox (emilpaulitz/PCM), a genome-scale metabolic model of an organism or community that the file does not name. It holds 16 reactions and 33 genes.

1. Phosphoglucomutase, EC 5.4.2.2
   beta-D-glucose 6-phosphate <-> Glucose 1-phosphate  (chloroplast)
   Genes: LOC116247917 or lcl_NC_045139.1_prot_XP_031476228.1_3477 or lcl_NC_045139.1_prot_XP_049931925.1_3478 or lcl_NC_045145.1_prot_XP_031491386.1_1423

2. alpha-D-glucose 1,6-phosphomutase, EC 5.4.2.2
   2 H+, proton + Glucose 1-phosphate <-> D-Glucose 6-phosphate  (chloroplast)
   Genes: LOC116247917 or lcl_NC_045139.1_prot_XP_031476228.1_3477 or lcl_NC_045139.1_prot_XP_049931925.1_3478

3. D-glucose-6-phosphate aldose-ketose-isomerase, EC 5.3.1.9
   D-Glucose 6-phosphate <-> D-Fructose 6-phosphate  (chloroplast)
   Genes: LOC116262580

4. UDP-glucose:D-fructose-6-phosphate 2-alpha-D-glucosyltransferase, EC 2.4.1.14
   UDP-Glucose + D-Fructose 6-phosphate -> Uridine diphosphate + H+, proton + Sucrose 6'-phosphate  (chloroplast)
   Genes: Potri.018G124700 or Potri.018G025100 or Potri.006G064300 or Potri.017G057800 or Potri.013G095500 or Potri.001G317600
   Note: Evidence and GPR from Uniprot or BRENDA

5. G1P adenylyltransferase, EC 2.7.7.27
   Adenosine 5-triphosphate + H+, proton + Glucose 1-phosphate -> Diphosphate, Pyrophosphate + ADP-Glucose  (chloroplast)
   Genes: (At1g05610 and At1g27680) or (At1g05610 and At2g21590) or (At1g05610 and At4g39210) or (At1g05610 and lcl_NC_045146.1_prot_XP_031494213.1_1110) or (At1g27680 and (lcl_NC_045140.1_prot_XP_031480511.1_2940 or lcl_NC_045145.1_prot_XP_031492788.1_1276 or lcl_NC_045145.1_prot_XP_031492789.1_1278 or lcl_NC_045145.1_prot_XP_031492790.1_1277)) or (At2g21590 and (lcl_NC_045140.1_prot_XP_031480511.1_2940 or lcl_NC_045145.1_prot_XP_031492788.1_1276 or lcl_NC_045145.1_prot_XP_031492789.1_1278 or lcl_NC_045145.1_prot_XP_031492790.1_1277)) or (At4g39210 and (lcl_NC_045140.1_prot_XP_031480511.1_2940 or lcl_NC_045145.1_prot_XP_031492788.1_1276 or lcl_NC_045145.1_prot_XP_031492789.1_1278 or lcl_NC_045145.1_prot_XP_031492790.1_1277)) or (lcl_NC_045146.1_prot_XP_031494213.1_1110 and (lcl_NC_045140.1_prot_XP_031480511.1_2940 or lcl_NC_045145.1_prot_XP_031492788.1_1276 or lcl_NC_045145.1_prot_XP_031492789.1_1278 or lcl_NC_045145.1_prot_XP_031492790.1_1277))

6. starch synthase, EC 2.4.1.21
   H2O, water + ADP-Glucose -> Adenosine 5-diphosphate + H+, proton + Starch, X+1 glucose units  (chloroplast)
   Genes: LOC116257561 or LOC116266863

7. ATP:D-fructose 6-phosphotransferase, EC 2.7.1.1, 2.7.1.4
   Adenosine 5-triphosphate + H+, proton + D-Fructose -> Adenosine 5-diphosphate + D-Fructose 6-phosphate  (chloroplast)
   Genes: LOC116262109 or lcl_NC_045147.1_prot_XP_031497061.1_1134

8. starch synthase, EC 2.4.1.21
   ADP-Glucose + Starch, X+1 glucose units -> Adenosine 5-diphosphate + H+, proton + Starch, X+2 glucose units  (chloroplast)
   Genes: LOC116257561 or LOC116266863

9. starch synthase, EC 2.4.1.21
   ADP-Glucose + Starch, X+2 glucose units -> Adenosine 5-diphosphate + H+, proton + Starch, X+3 glucose units  (chloroplast)
   Genes: LOC116257561 or LOC116266863

10. disproportionating enzyme, EC 2.4.1.25
   2 Starch, X+3 glucose units -> Glucose + Starch, X+5 glucose units  (chloroplast)
   Genes: LOC116248016

11. amylase, EC 3.2.1.1, 3.2.1.2
   H2O, water + Starch, X+5 glucose units -> Maltose + Starch, X+3 glucose units  (chloroplast)

12. disproportionating enzyme, EC 2.4.1.25
   Maltose + Starch, X+1 glucose units -> Glucose + Starch, X+2 glucose units  (chloroplast)
   Genes: LOC116248016

13. disproportionating enzyme, EC 2.4.1.25
   Maltose + Starch, X+2 glucose units -> Glucose + Starch, X+3 glucose units  (chloroplast)
   Genes: LOC116248016

14. 1,4-alpha-D-Glucan:orthophosphate alpha-D-glucosyltransferase, EC 3.2.1.1, 2.4.1.1
   Orthophosphate + Starch, X+3 glucose units <-> Glucose 1-phosphate + Starch, X+2 glucose units  (chloroplast)
   Genes: LOC116257522 or LOC116258293 or LOC116258740

15. (starch) phosphorylase, EC 3.2.1.1, 2.4.1.1
   Orthophosphate + Starch, X+2 glucose units -> Glucose 1-phosphate + Starch, X+1 glucose units  (chloroplast)
   Genes: At1g69830 and At3g46970

16. sucrose-6F-phosphate phosphohydrolase, EC 3.1.3.24
   H2O, water + Sucrose 6'-phosphate -> Orthophosphate + 2 H+, proton + Sucrose  (chloroplast)
   Genes: Potri.006G199800 or Potri.008G013300 or Potri.016G066100
   Note: Evidence and GPR from Uniprot or BRENDA

Genes: LOC116262580, LOC116247917, lcl_NC_045139.1_prot_XP_031476228.1_3477, lcl_NC_045139.1_prot_XP_049931925.1_3478, lcl_NC_045145.1_prot_XP_031491386.1_1423, At1g05610, At1g27680, At2g21590, At4g39210, lcl_NC_045146.1_prot_XP_031494213.1_1110, lcl_NC_045140.1_prot_XP_031480511.1_2940, lcl_NC_045145.1_prot_XP_031492788.1_1276, lcl_NC_045145.1_prot_XP_031492789.1_1278, lcl_NC_045145.1_prot_XP_031492790.1_1277, LOC116257561, LOC116266863, LOC116248016, At1g69830, At3g46970, LOC116257522, LOC116258293, LOC116258740, LOC116262109, lcl_NC_045147.1_prot_XP_031497061.1_1134, Potri.006G199800, Potri.008G013300, Potri.016G066100, Potri.018G124700, Potri.018G025100, Potri.006G064300, Potri.017G057800, Potri.013G095500, Potri.001G317600